A KEGG organism pathway
Organism: Alteromonas sp. OM2203 (Prokaryotes > Bacteria > other Gammaproteobacteria > Alteromonas)
Projected from a reference pathway through KEGG orthologs, so not all of it need apply to this organism.
Only part of this genome's gene assignments is listed here.

Reactions:
L-Methionine => S-Adenosyl-L-methionine. Orthophosphate + Diphosphate + S-Adenosyl-L-methionine <=> ATP + L-Methionine + H2O (R00177, EC 2.5.1.6). Catalysed by S-adenosylmethionine synthetase: metK (ACM0P2_04095).

The pathway described above: Biosynthesis of various plant secondary metabolites - Alteromonas sp. OM2203
KEGG pathway altz00999
Class: Metabolism > Biosynthesis of other secondary metabolites
